# Pentose and glucuronate interconversions - Brevundimonas sp. 'scallop'
KEGG pathway bres00040
Organism: Brevundimonas sp. 'scallop' (Prokaryotes > Bacteria > Alphaproteobacteria > Brevundimonas)
Projected from a reference pathway through KEGG orthologs, so not all of it need apply to this organism.
Class: Metabolism > Carbohydrate metabolism

Reactions
* UDP-glucose <=> UDP-glucuronate. UDP-glucose + H2O + 2 NAD+ <=> UDP-glucuronate + 2 NADH + 2 H+ (R00286, EC 1.1.1.22). Catalysed by UDPglucose 6-dehydrogenase: E4341_12600.
* Pectin => Pectate. Pectin + n H2O <=> n Methanol + Pectate (R02362, EC 3.1.1.11). Catalysed by pectinesterase: E4341_12020.
* D-Glucose 1-phosphate => UDP-glucose. UTP + D-Glucose 1-phosphate <=> Diphosphate + UDP-glucose (R00289, EC 2.7.7.9). Catalysed by UTP--glucose-1-phosphate uridylyltransferase: galU (E4341_00450).
* D-Glucuronate <=> D-Fructuronate (R01482, EC 5.3.1.12). Catalysed by glucuronate isomerase: uxaC (E4341_07285).
* D-Fructuronate <=> D-Mannonate. D-Mannonate + NAD+ <=> D-Fructuronate + NADH + H+ (R02454, EC 1.1.1.57). Catalysed by fructuronate reductase: E4341_07290.
* D-Galacturonate <=> D-Tagaturonate (R01983, EC 5.3.1.12). Catalysed by glucuronate isomerase: uxaC.
* 4-(4-Deoxy-alpha-D-gluc-4-enuronosyl)-D-galacturonate => 5-Dehydro-4-deoxy-D-glucuronate. 4-(4-Deoxy-alpha-D-gluc-4-enuronosyl)-D-galacturonate <=> 2 5-Dehydro-4-deoxy-D-glucuronate (R04382, EC 4.2.2.6). Catalysed by oligogalacturonide lyase: E4341_07305.
* 5-Dehydro-4-deoxy-D-glucuronate <=> (4S)-4,6-Dihydroxy-2,5-dioxohexanoate (R04383, EC 5.3.1.17). Catalysed by 4-deoxy-L-threo-5-hexosulose-uronate ketol-isomerase: kduI (E4341_07370).
* Digalacturonate => 4-Deoxy-L-threo-hex-4-enopyranuronate. Digalacturonate <=> 4-Deoxy-L-threo-hex-4-enopyranuronate + D-Galacturonate (R13198, EC 4.2.2.6). Catalysed by oligogalacturonide lyase: E4341_07305.
* 2-Dehydro-3-deoxy-D-gluconate <=> (4S)-4,6-Dihydroxy-2,5-dioxohexanoate. 2-Dehydro-3-deoxy-D-gluconate + NAD+ <=> (4S)-4,6-Dihydroxy-2,5-dioxohexanoate + NADH + H+ (R01542, EC 1.1.1.127). Catalysed by 2-dehydro-3-deoxy-D-gluconate 5-dehydrogenase: kduD (E4341_07365).
* D-Ribulose 5-phosphate <=> D-Xylulose 5-phosphate (R01529, EC 5.1.3.1). Catalysed by ribulose-phosphate 3-epimerase: E4341_02240.
